A KEGG organism pathway
Organism: Acinetobacter baumannii 1656-2 (Prokaryotes > Bacteria > other Gammaproteobacteria > Acinetobacter)
Derived from the reference map by orthology, which does not show that the pathway is active here.

[Reaction sequence 1 (genes listed for only part of it)]
1) 5-Phospho-alpha-D-ribose 1-diphosphate <=> 1-(5-Phospho-D-ribosyl)-ATP. 1-(5-Phospho-D-ribosyl)-ATP + Diphosphate <=> ATP + 5-Phospho-alpha-D-ribose 1-diphosphate (R01071, EC 2.4.2.17). Catalysed by ATP phosphoribosyltransferase: ABK1_0668; ATP phosphoribosyltransferase regulatory subunit: ABK1_1611.
2) 1-(5-Phospho-D-ribosyl)-ATP => Phosphoribosyl-AMP. 1-(5-Phospho-D-ribosyl)-ATP + H2O <=> Phosphoribosyl-AMP + Diphosphate (R04035, EC 3.6.1.31). Catalysed by phosphoribosyl-AMP cyclohydrolase / phosphoribosyl-ATP pyrophosphohydrolase: ABK1_0387.
3) Phosphoribosyl-AMP => 5-(5-Phospho-D-ribosylaminoformimino)-1-(5-phosphoribosyl)-imidazole-4-carboxamide. Phosphoribosyl-AMP + H2O <=> 5-(5-Phospho-D-ribosylaminoformimino)-1-(5-phosphoribosyl)-imidazole-4-carboxamide (R04037, EC 3.5.4.19). Catalysed by phosphoribosyl-AMP cyclohydrolase / phosphoribosyl-ATP pyrophosphohydrolase: ABK1_0387.
4) 5-(5-Phospho-D-ribosylaminoformimino)-1-(5-phosphoribosyl)-imidazole-4-carboxamide <=> N-(5'-Phospho-D-1'-ribulosylformimino)-5-amino-1-(5''-phospho-D-ribosyl)-4-imidazolecarboxamide (R04640, EC 5.3.1.16). Catalysed by phosphoribosylformimino-5-aminoimidazole carboxamide ribotide isomerase: ABK1_3484.
5) N-(5'-Phospho-D-1'-ribulosylformimino)-5-amino-1-(5''-phospho-D-ribosyl)-4-imidazolecarboxamide => D-erythro-1-(Imidazol-4-yl)glycerol 3-phosphate. N-(5'-Phospho-D-1'-ribulosylformimino)-5-amino-1-(5''-phospho-D-ribosyl)-4-imidazolecarboxamide + L-Glutamine <=> D-erythro-1-(Imidazol-4-yl)glycerol 3-phosphate + 1-(5'-Phosphoribosyl)-5-amino-4-imidazolecarboxamide + L-Glutamate (R04558, EC 4.3.2.10). Catalysed by imidazole glycerol-phosphate synthase subunit HisF: ABK1_3490; imidazole glycerol-phosphate synthase subunit HisH: ABK1_3481.
6) D-erythro-1-(Imidazol-4-yl)glycerol 3-phosphate => 3-(Imidazol-4-yl)-2-oxopropyl phosphate. D-erythro-1-(Imidazol-4-yl)glycerol 3-phosphate <=> 3-(Imidazol-4-yl)-2-oxopropyl phosphate + H2O (R03457, EC 4.2.1.19). Catalysed by imidazoleglycerol-phosphate dehydratase: ABK1_3480.
7) 3-(Imidazol-4-yl)-2-oxopropyl phosphate <=> L-Histidinol phosphate. L-Histidinol phosphate + 2-Oxoglutarate <=> 3-(Imidazol-4-yl)-2-oxopropyl phosphate + L-Glutamate (R03243, EC 2.6.1.9). Catalysed by histidinol-phosphate aminotransferase: ABK1_0670.
8) L-Histidinol phosphate => L-Histidinol. Reaction R03013. No gene is listed for this step.
9) L-Histidinol => L-Histidinal. L-Histidinol + NAD+ <=> L-Histidinal + NADH + H+ (R03012, EC 1.1.1.23). Catalysed by histidinol dehydrogenase: ABK1_0669.
10) L-Histidinal => L-Histidine. L-Histidinal + H2O + NAD+ <=> L-Histidine + NADH + H+ (R01163, EC 1.1.1.23). Catalysed by histidinol dehydrogenase: ABK1_0669.

[Reaction sequence 2 (genes listed for only part of it)]
1) L-Histidine => Urocanate. L-Histidine <=> Urocanate + Ammonia (R01168, EC 4.3.1.3). Catalysed by histidine ammonia-lyase: ABK1_0559, ABK1_3655.
2) Urocanate => 4-Imidazolone-5-propanoate. 4-Imidazolone-5-propanoate <=> Urocanate + H2O (R02914, EC 4.2.1.49). Catalysed by urocanate hydratase: ABK1_3656.
3) 4-Imidazolone-5-propanoate => N-Formimino-L-glutamate. 4-Imidazolone-5-propanoate + H2O <=> N-Formimino-L-glutamate (R02288, EC 3.5.2.7). Catalysed by imidazolonepropionase: ABK1_3653.
4) N-Formimino-L-glutamate => N-Formyl-L-glutamate. Reaction R02286. No gene is listed for this step.
5) N-Formyl-L-glutamate => L-Glutamate. Reaction R00525. No gene is listed for this step.
* Alternative to steps 4-5: N-Formimino-L-glutamate => L-Glutamate. N-Formimino-L-glutamate + H2O <=> L-Glutamate + Formamide (R02285, EC 3.5.3.8). Catalysed by formiminoglutamase: ABK1_3652.

[Further reactions]
* Imidazole-4-acetaldehyde => Imidazole-4-acetate. Imidazole-4-acetaldehyde + NAD+ + H2O <=> Imidazole-4-acetate + NADH + H+ (R04065, EC 1.2.1.3). Catalysed by aldehyde dehydrogenase (NAD+): ABK1_2729.
* L-Histidine => Histamine. L-Histidine <=> Histamine + CO2 (R01167, EC 4.1.1.22). Catalysed by histidine decarboxylase: ABK1_2695.

The pathway described above: Histidine metabolism - Acinetobacter baumannii 1656-2
KEGG pathway abx00340
Class: Metabolism > Amino acid metabolism

[Modules complete in this genome]
* Histidine biosynthesis, PRPP => histidine (M00026)
* Histidine degradation, histidine => N-formiminoglutamate => glutamate (M00045)
